One subsystem of Psychrobacter_cryohalolentis_S28_bc23_testmultiplegenomes (TheMEMOLab/SalmonMicrobialGenomeAtlas_SMGA), a genome-scale metabolic model of Psychrobacter cryohalolentis: 151 reactions and 20 genes (part 1 of 2).

reaction | equation | compartment | EC | gene rule | PMID
diacylglycerol kinase (n-C12:0) | 1,2-Diacyl-sn-glycerol (didodecanoyl, n-C12:0) + ATP => ADP + H+ + 1,2-didodecanoyl-sn-glycerol 3-phosphate | cytosol | - | Psychrobacter_cryohalolentis_S28_bc23__testmultiplegenomes.RAST.CDS.1363 | -
CDP-diacylglycerol synthetase (n-C12:0) | CTP + H+ + 1,2-didodecanoyl-sn-glycerol 3-phosphate => CDP-1,2-didodecanoylglycerol + Diphosphate | cytosol | 2.7.7.41 | Psychrobacter_cryohalolentis_S28_bc23__testmultiplegenomes.RAST.CDS.1848 | -
Phosphatidylglycerol synthase (n-C12:0) | CDP-1,2-didodecanoylglycerol + Glycerol 3-phosphate => CMP + H+ + Phosphatidylglycerophosphate (didodecanoyl, n-C12:0) | cytosol | 2.7.8.5 | Psychrobacter_cryohalolentis_S28_bc23__testmultiplegenomes.RAST.CDS.226 | -
phosphatidylglycerol phosphate phosphatase (n-C14:0) | H2O + Phosphatidylglycerophosphate (didodecanoyl, n-C12:0) => Phosphatidylglycerol (didodecanoyl, n-C12:0) + phosphate | cytosol | 3.1.3.27 | Psychrobacter_cryohalolentis_S28_bc23__testmultiplegenomes.RAST.CDS.2565 | -
Phosphatidylserine syntase (n-C12:0) | CDP-1,2-didodecanoylglycerol + L-serine => CMP + H+ + phosphatidylserine (didodecanoyl, n-C12:0) | cytosol | 2.7.8.8 | Psychrobacter_cryohalolentis_S28_bc23__testmultiplegenomes.RAST.CDS.617 | -
Phosphatidylserine decarboxylase (n-C12:0) | H+ + phosphatidylserine (didodecanoyl, n-C12:0) => CO2 + phosphatidylethanolamine (didodecanoyl, n-C12:0) | cytosol | 4.1.1.65 | Psychrobacter_cryohalolentis_S28_bc23__testmultiplegenomes.RAST.CDS.2394 | -
diacylglycerol kinase (n-C14:0) | 1,2-Diacyl-sn-glycerol (ditetradecanoyl, n-C14:0) + ATP => ADP + H+ + 1,2-ditetradecanoyl-sn-glycerol 3-phosphate | cytosol | - | Psychrobacter_cryohalolentis_S28_bc23__testmultiplegenomes.RAST.CDS.1363 | -
CDP-diacylglycerol synthetase (n-C14:0) | CTP + H+ + 1,2-ditetradecanoyl-sn-glycerol 3-phosphate => CDP-1,2-ditetradecanoylglycerol + Diphosphate | cytosol | 2.7.7.41 | Psychrobacter_cryohalolentis_S28_bc23__testmultiplegenomes.RAST.CDS.1848 | -
Phosphatidylglycerol synthase (n-C14:0) | CDP-1,2-ditetradecanoylglycerol + Glycerol 3-phosphate => CMP + H+ + Phosphatidylglycerophosphate (ditetradecanoyl, n-C14:0) | cytosol | - | Psychrobacter_cryohalolentis_S28_bc23__testmultiplegenomes.RAST.CDS.226 | -
phosphatidylglycerol phosphate phosphatase (n-C14:0) | H2O + Phosphatidylglycerophosphate (ditetradecanoyl, n-C14:0) => Phosphatidylglycerol (ditetradecanoyl, n-C14:0) + phosphate | cytosol | - | Psychrobacter_cryohalolentis_S28_bc23__testmultiplegenomes.RAST.CDS.2565 | -
Phosphatidylserine syntase (n-C14:0) | CDP-1,2-ditetradecanoylglycerol + L-serine => CMP + H+ + phosphatidylserine (ditetradecanoyl, n-C14:0) | cytosol | - | Psychrobacter_cryohalolentis_S28_bc23__testmultiplegenomes.RAST.CDS.617 | -
Phosphatidylserine decarboxylase (n-C14:0) | H+ + phosphatidylserine (ditetradecanoyl, n-C14:0) => CO2 + phosphatidylethanolamine (ditetradecanoyl, n-C14:0) | cytosol | - | Psychrobacter_cryohalolentis_S28_bc23__testmultiplegenomes.RAST.CDS.2394 | -
diacylglycerol kinase (n-C14:1) | 1,2-Diacyl-sn-glycerol (ditetradec-7-enoyl, n-C14:1) + ATP => ADP + H+ + 1,2-ditetradec-7-enoyl-sn-glycerol 3-phosphate | cytosol | - | Psychrobacter_cryohalolentis_S28_bc23__testmultiplegenomes.RAST.CDS.1363 | -
CDP-diacylglycerol synthetase (n-C14:1) | CTP + H+ + 1,2-ditetradec-7-enoyl-sn-glycerol 3-phosphate => CDP-1,2-ditetradec-7-enoylglycerol + Diphosphate | cytosol | 2.7.7.41 | Psychrobacter_cryohalolentis_S28_bc23__testmultiplegenomes.RAST.CDS.1848 | -
Phosphatidylglycerol synthase (n-C14:1) | CDP-1,2-ditetradec-7-enoylglycerol + Glycerol 3-phosphate => CMP + H+ + Phosphatidylglycerophosphate (ditetradec-7-enoyl, n-C14:1) | cytosol | - | Psychrobacter_cryohalolentis_S28_bc23__testmultiplegenomes.RAST.CDS.226 | -
phosphatidylglycerol phosphate phosphatase (n-C14:1) | H2O + Phosphatidylglycerophosphate (ditetradec-7-enoyl, n-C14:1) => Phosphatidylglycerol (ditetradec-7-enoyl, n-C14:1) + phosphate | cytosol | - | Psychrobacter_cryohalolentis_S28_bc23__testmultiplegenomes.RAST.CDS.2565 | -
Phosphatidylserine syntase (n-C14:1) | CDP-1,2-ditetradec-7-enoylglycerol + L-serine => CMP + H+ + phosphatidylserine (ditetradec-7-enoyl, n-C14:1) | cytosol | - | Psychrobacter_cryohalolentis_S28_bc23__testmultiplegenomes.RAST.CDS.617 | -
Phosphatidylserine decarboxylase (n-C14:1) | H+ + phosphatidylserine (ditetradec-7-enoyl, n-C14:1) => CO2 + phosphatidylethanolamine (ditetradec-7-enoyl, n-C14:1) | cytosol | - | Psychrobacter_cryohalolentis_S28_bc23__testmultiplegenomes.RAST.CDS.2394 | -
diacylglycerol kinase (n-C16:0) | 1,2-Diacyl-sn-glycerol (dihexadecanoyl, n-C16:0) + ATP => ADP + H+ + 1,2-dihexadecanoyl-sn-glycerol 3-phosphate | cytosol | 2.7.1.107 | Psychrobacter_cryohalolentis_S28_bc23__testmultiplegenomes.RAST.CDS.1363 | -
CDP-diacylglycerol synthetase (n-C16:0) | CTP + H+ + 1,2-dihexadecanoyl-sn-glycerol 3-phosphate => CDP-1,2-dihexadecanoylglycerol + Diphosphate | cytosol | 2.7.7.41 | Psychrobacter_cryohalolentis_S28_bc23__testmultiplegenomes.RAST.CDS.1848 | -
Phosphatidylglycerol synthase (n-C16:0) | CDP-1,2-dihexadecanoylglycerol + Glycerol 3-phosphate => CMP + H+ + Phosphatidylglycerophosphate (dihexadecanoyl, n-C16:0) | cytosol | 2.7.8.5 | Psychrobacter_cryohalolentis_S28_bc23__testmultiplegenomes.RAST.CDS.226 | -
phosphatidylglycerol phosphate phosphatase (n-C16:0) | H2O + Phosphatidylglycerophosphate (dihexadecanoyl, n-C16:0) => Phosphatidylglycerol (dihexadecanoyl, n-C16:0) + phosphate | cytosol | 3.1.3.27 | Psychrobacter_cryohalolentis_S28_bc23__testmultiplegenomes.RAST.CDS.2565 | -
Phosphatidylserine syntase (n-C16:0) | CDP-1,2-dihexadecanoylglycerol + L-serine => CMP + H+ + phosphatidylserine (dihexadecanoyl, n-C16:0) | cytosol | 2.7.8.8 | Psychrobacter_cryohalolentis_S28_bc23__testmultiplegenomes.RAST.CDS.617 | -
Phosphatidylserine decarboxylase (n-C16:0) | H+ + phosphatidylserine (dihexadecanoyl, n-C16:0) => CO2 + phosphatidylethanolamine (dihexadecanoyl, n-C16:0) | cytosol | 4.1.1.65 | Psychrobacter_cryohalolentis_S28_bc23__testmultiplegenomes.RAST.CDS.2394 | -
diacylglycerol kinase (n-C16:1) | 1,2-Diacyl-sn-glycerol (dihexadec-9-enoyl, n-C16:1) + ATP => ADP + H+ + 1,2-dihexadec-9-enoyl-sn-glycerol 3-phosphate | cytosol | - | Psychrobacter_cryohalolentis_S28_bc23__testmultiplegenomes.RAST.CDS.1363 | -
CDP-diacylglycerol synthetase (n-C16:1) | CTP + H+ + 1,2-dihexadec-9-enoyl-sn-glycerol 3-phosphate => CDP-1,2-dihexadec-9-enoylglycerol + Diphosphate | cytosol | 2.7.7.41 | Psychrobacter_cryohalolentis_S28_bc23__testmultiplegenomes.RAST.CDS.1848 | -
Phosphatidylglycerol synthase (n-C16:1) | CDP-1,2-dihexadec-9-enoylglycerol + Glycerol 3-phosphate => CMP + H+ + Phosphatidylglycerophosphate (dihexadec-9-enoyl, n-C16:1) | cytosol | 2.7.8.5 | Psychrobacter_cryohalolentis_S28_bc23__testmultiplegenomes.RAST.CDS.226 | -
phosphatidylglycerol phosphate phosphatase (n-C16:1) | H2O + Phosphatidylglycerophosphate (dihexadec-9-enoyl, n-C16:1) => Phosphatidylglycerol (dihexadec-9-enoyl, n-C16:1) + phosphate | cytosol | 3.1.3.27 | Psychrobacter_cryohalolentis_S28_bc23__testmultiplegenomes.RAST.CDS.2565 | -
Phosphatidylserine syntase (n-C16:1) | CDP-1,2-dihexadec-9-enoylglycerol + L-serine => CMP + H+ + phosphatidylserine (dihexadec-9-enoyl, n-C16:1) | cytosol | 2.7.8.8 | Psychrobacter_cryohalolentis_S28_bc23__testmultiplegenomes.RAST.CDS.617 | -
Phosphatidylserine decarboxylase (n-C16:1) | H+ + phosphatidylserine (dihexadec-9-enoyl, n-C16:1) => CO2 + phosphatidylethanolamine (dihexadec-9enoyl, n-C16:1) | cytosol | 4.1.1.65 | Psychrobacter_cryohalolentis_S28_bc23__testmultiplegenomes.RAST.CDS.2394 | -
diacylglycerol kinase (n-C18:0) | 1,2-Diacyl-sn-glycerol (dioctadecanoyl, n-C18:0) + ATP => ADP + H+ + 1,2-dioctadecanoyl-sn-glycerol 3-phosphate | cytosol | - | Psychrobacter_cryohalolentis_S28_bc23__testmultiplegenomes.RAST.CDS.1363 | -
CDP-diacylglycerol synthetase (n-C18:0) | CTP + H+ + 1,2-dioctadecanoyl-sn-glycerol 3-phosphate => CDP-1,2-dioctadecanoylglycerol + Diphosphate | cytosol | 2.7.7.41 | Psychrobacter_cryohalolentis_S28_bc23__testmultiplegenomes.RAST.CDS.1848 | -
Phosphatidylglycerol synthase (n-C18:0) | CDP-1,2-dioctadecanoylglycerol + Glycerol 3-phosphate => CMP + H+ + Phosphatidylglycerophosphate (dioctadecanoyl, n-C18:0) | cytosol | 2.7.8.5 | Psychrobacter_cryohalolentis_S28_bc23__testmultiplegenomes.RAST.CDS.226 | -
phosphatidylglycerol phosphate phosphatase (n-C18:0) | H2O + Phosphatidylglycerophosphate (dioctadecanoyl, n-C18:0) => Phosphatidylglycerol (dioctadecanoyl, n-C18:0) + phosphate | cytosol | 3.1.3.27 | Psychrobacter_cryohalolentis_S28_bc23__testmultiplegenomes.RAST.CDS.2565 | -
stearoyl-cardiolipin synthase | 2 Phosphatidylglycerol (dioctadecanoyl, n-C18:0) <=> cardiolipin (tetraoctadecanoyl, n-C18:0) + Glycerol | cytosol | - | - | -
Glycerol Kinase | ATP + Glycerol => ADP + Glycerol 3-phosphate + H+ | cytosol | 2.7.1.30 | Psychrobacter_cryohalolentis_S28_bc23__testmultiplegenomes.RAST.CDS.13 or Psychrobacter_cryohalolentis_S28_bc23__testmultiplegenomes.RAST.CDS.1156 | -
glycerol-3-phosphate acyltransferase (C12:0) | Dodecanoyl-ACP (n-C12:0ACP) + Glycerol 3-phosphate => 1-acyl-sn-glycerol 3-phosphate(2-) + acyl carrier protein | cytosol | 2.3.1.15 | Psychrobacter_cryohalolentis_S28_bc23__testmultiplegenomes.RAST.CDS.149 or Psychrobacter_cryohalolentis_S28_bc23__testmultiplegenomes.RAST.CDS.581 | -
Lysophospholipase L1 (2-acylglycerophosphotidate, n-C12:0) | 1-acyl-sn-glycerol 3-phosphate(2-) + H2O => laurate + Glycerol 3-phosphate + H+ | cytosol | - | Psychrobacter_cryohalolentis_S28_bc23__testmultiplegenomes.RAST.CDS.794 | -
glycerol-3-phosphate acyltransferase (C14:0) | Glycerol 3-phosphate + Myristoyl-ACP (n-C14:0ACP) => 1-tetradecanoyl-sn-glycerol 3-phosphate + acyl carrier protein | cytosol | 2.3.1.15 | Psychrobacter_cryohalolentis_S28_bc23__testmultiplegenomes.RAST.CDS.149 | -
1-tetradecanoyl-sn-glycerol 3-phosphate O-acyltransferase (n-C14:0) | 1-tetradecanoyl-sn-glycerol 3-phosphate + Myristoyl-ACP (n-C14:0ACP) => acyl carrier protein + 1,2-ditetradecanoyl-sn-glycerol 3-phosphate | cytosol | 2.3.1.51 | Psychrobacter_cryohalolentis_S28_bc23__testmultiplegenomes.RAST.CDS.432 | -
hexadecanoyl-ACP[acyl-carrier-protein] transferase | CoA + Palmitoyl-ACP (n-C16:0ACP) <=> acyl carrier protein + Palmitoyl-CoA (n-C16:0CoA) | cytosol | - | Psychrobacter_cryohalolentis_S28_bc23__testmultiplegenomes.RAST.CDS.579 | -
stearyl-ACP[acyl-carrier-protein] transferase | CoA + Octadecanoyl-ACP (n-C18:0ACP) <=> acyl carrier protein + Stearoyl-CoA (n-C18:0CoA) | cytosol | - | Psychrobacter_cryohalolentis_S28_bc23__testmultiplegenomes.RAST.CDS.579 | -
tetradecanoyl-ACP[acyl-carrier-protein] transferase | CoA + Myristoyl-ACP (n-C14:0ACP) <=> acyl carrier protein + Tetradecanoyl-CoA (n-C14:0CoA) | cytosol | - | Psychrobacter_cryohalolentis_S28_bc23__testmultiplegenomes.RAST.CDS.579 | -
Lysophospholipase L1 (2-acylglycerophosphotidate, n-C14:0) | 1-tetradecanoyl-sn-glycerol 3-phosphate + H2O => Glycerol 3-phosphate + H+ + tetradecanoate (n-C14:0) | cytosol | - | Psychrobacter_cryohalolentis_S28_bc23__testmultiplegenomes.RAST.CDS.794 | -
glycerol-3-phosphate acyltransferase (C14:1) | Glycerol 3-phosphate + cis-tetradec-7-enoyl-[acyl-carrier protein] (n-C14:1) => 1-tetradec-7-enoyl-sn-glycerol 3-phosphate + acyl carrier protein | cytosol | 2.3.1.15 | Psychrobacter_cryohalolentis_S28_bc23__testmultiplegenomes.RAST.CDS.149 or Psychrobacter_cryohalolentis_S28_bc23__testmultiplegenomes.RAST.CDS.581 | -
Lysophospholipase L1 (2-acylglycerophosphotidate, n-C14:1) | 1-tetradec-7-enoyl-sn-glycerol 3-phosphate + H2O => Glycerol 3-phosphate + H+ + tetradecenoate (n-C14:1) | cytosol | - | Psychrobacter_cryohalolentis_S28_bc23__testmultiplegenomes.RAST.CDS.794 | -
glycerol-3-phosphate acyltransferase (C16:0) | Glycerol 3-phosphate + Palmitoyl-ACP (n-C16:0ACP) => 1-hexadecanoyl-sn-glycerol 3-phosphate + acyl carrier protein | cytosol | 2.3.1.15 | Psychrobacter_cryohalolentis_S28_bc23__testmultiplegenomes.RAST.CDS.149 or Psychrobacter_cryohalolentis_S28_bc23__testmultiplegenomes.RAST.CDS.581 | -
Lysophospholipase L1 (2-acylglycerophosphotidate, n-C16:0) | 1-hexadecanoyl-sn-glycerol 3-phosphate + H2O => Glycerol 3-phosphate + H+ + Hexadecanoate (n-C16:0) | cytosol | - | Psychrobacter_cryohalolentis_S28_bc23__testmultiplegenomes.RAST.CDS.794 | -
glycerol-3-phosphate acyltransferase (C16:1) | Glycerol 3-phosphate + cis-hexadec-9-enoyl-[acyl-carrier protein] (n-C16:1) => 1-hexadec-9-enoyl-sn-glycerol 3-phosphate + acyl carrier protein | cytosol | 2.3.1.15 | Psychrobacter_cryohalolentis_S28_bc23__testmultiplegenomes.RAST.CDS.149 | -
Lysophospholipase L1 (2-acylglycerophosphotidate, n-C16:1) | 1-hexadec-9-enoyl-sn-glycerol 3-phosphate + H2O => Glycerol 3-phosphate + H+ + Hexadecenoate (n-C16:1) | cytosol | - | Psychrobacter_cryohalolentis_S28_bc23__testmultiplegenomes.RAST.CDS.794 | -
glycerol-3-phosphate acyltransferase (C18:0) | Glycerol 3-phosphate + Octadecanoyl-ACP (n-C18:0ACP) => 1-octadecanoyl-sn-glycerol 3-phosphate + acyl carrier protein | cytosol | 2.3.1.15 | Psychrobacter_cryohalolentis_S28_bc23__testmultiplegenomes.RAST.CDS.149 | -
Lysophospholipase L1 (2-acylglycerophosphotidate, n-C18:0) | 1-octadecanoyl-sn-glycerol 3-phosphate + H2O => Glycerol 3-phosphate + H+ + octadecanoate (n-C18:0) | cytosol | - | Psychrobacter_cryohalolentis_S28_bc23__testmultiplegenomes.RAST.CDS.794 | -
glycerol-3-phosphate acyltransferase (C18:1) | Glycerol 3-phosphate + cis-octadec-11-enoyl-[acyl-carrier protein] (n-C18:1) => 1-octadec-11-enoyl-sn-glycerol 3-phosphate + acyl carrier protein | cytosol | 2.3.1.15 | Psychrobacter_cryohalolentis_S28_bc23__testmultiplegenomes.RAST.CDS.149 | -
1-octadec-7-enoyl-sn-glycerol 3-phosphate O-acyltransferase (n-C18:1) | 1-octadec-11-enoyl-sn-glycerol 3-phosphate + cis-octadec-11-enoyl-[acyl-carrier protein] (n-C18:1) => acyl carrier protein + 1,2-dioctadec-11-enoyl-sn-glycerol 3-phosphate | cytosol | 2.3.1.51 | Psychrobacter_cryohalolentis_S28_bc23__testmultiplegenomes.RAST.CDS.432 | -
CDP-diacylglycerol synthetase (n-C18:1) | CTP + H+ + 1,2-dioctadec-11-enoyl-sn-glycerol 3-phosphate => CDP-1,2-dioctadec-11-enoylglycerol + Diphosphate | cytosol | 2.7.7.41 | Psychrobacter_cryohalolentis_S28_bc23__testmultiplegenomes.RAST.CDS.1848 | -
Phosphatidylglycerol synthase (n-C18:1) | CDP-1,2-dioctadec-11-enoylglycerol + Glycerol 3-phosphate => CMP + H+ + Phosphatidylglycerophosphate (dioctadec-11-enoyl, n-C18:1) | cytosol | 2.7.8.5 | Psychrobacter_cryohalolentis_S28_bc23__testmultiplegenomes.RAST.CDS.226 | -
phosphatidylglycerol phosphate phosphatase (n-C18:1) | H2O + Phosphatidylglycerophosphate (dioctadec-11-enoyl, n-C18:1) => Phosphatidylglycerol (dioctadec-11-enoyl, n-C18:1) + phosphate | cytosol | 3.1.3.27 | Psychrobacter_cryohalolentis_S28_bc23__testmultiplegenomes.RAST.CDS.2565 | -
Phosphatidylserine syntase (n-C18:1) | CDP-1,2-dioctadec-11-enoylglycerol + L-serine => CMP + H+ + phosphatidylserine (dioctadec-11-enoyl, n-C18:1) | cytosol | 2.7.8.8 | Psychrobacter_cryohalolentis_S28_bc23__testmultiplegenomes.RAST.CDS.617 | -
Phosphatidylserine decarboxylase (n-C18:1) | H+ + phosphatidylserine (dioctadec-11-enoyl, n-C18:1) => CO2 + phosphatidylethanolamine (dioctadec-11-enoyl, n-C18:1) | cytosol | 4.1.1.65 | Psychrobacter_cryohalolentis_S28_bc23__testmultiplegenomes.RAST.CDS.2394 | -
Lysophospholipase L1 (2-acylglycerophosphotidate, n-C18:1) | 1-octadec-11-enoyl-sn-glycerol 3-phosphate + H2O => Glycerol 3-phosphate + H+ + octadecenoate (n-C18:1) | cytosol | - | Psychrobacter_cryohalolentis_S28_bc23__testmultiplegenomes.RAST.CDS.794 | -
anteisopentadecanoyl-glycerol-3-phosphate O-acyltransferase | fa4coa,Anteiso-C15:0 CoA Anteisopentadecanoyl-CoA + Glycerol 3-phosphate + H+ => 1-anteisopentadecanoyl-sn-glycerol 3-phosphate (12-methyl-tetradecanoyl, anteiso-C15) + CoA | cytosol | - | Psychrobacter_cryohalolentis_S28_bc23__testmultiplegenomes.RAST.CDS.149 | -
anteisoheptadecanoyl-glycerol-3-phosphate O-acyltransferase | fa12coa,Anteiso-C17:0 CoA Anteisoheptadecanoyl-CoA + Glycerol 3-phosphate => 1-anteisoheptadecanoyl-sn-glycerol 3-phosphate (14-methyl-hexadecanoyl, anteiso-C17) + CoA | cytosol | - | Psychrobacter_cryohalolentis_S28_bc23__testmultiplegenomes.RAST.CDS.149 | -
isotetradecanoyl-glycerol-3-phosphate O-acyltransferase | Glycerol 3-phosphate + H+ + fa1coa,Iso-C14:0 CoA Isotetradecanoyl-CoA => 1-isotetradecanoyl-sn-glycerol 3-phosphate (12-methyl-tridecanoyl, iso-C14) + CoA | cytosol | - | Psychrobacter_cryohalolentis_S28_bc23__testmultiplegenomes.RAST.CDS.149 | -
isopentadecanoyl-glycerol-3-phosphate O-acyltransferase | Glycerol 3-phosphate + H+ + fa3coa,Iso-C15:0 CoA Isopentadecanoyl-CoA => 1-isopentadecanoyl-sn-glycerol 3-phosphate (13-methyl-tetradecanoyl, iso-C15) + CoA | cytosol | - | Psychrobacter_cryohalolentis_S28_bc23__testmultiplegenomes.RAST.CDS.149 | -
isohexadecanoyl-glycerol-3-phosphate O-acyltransferase | Glycerol 3-phosphate + H+ + fa6coa,Iso-C16:0 CoA Isohexadecanoyl-CoA => 1-isohexadecanoyl-sn-glycerol 3-phosphate (14-methyl-pentadecanoyl, iso-C16) + CoA | cytosol | - | Psychrobacter_cryohalolentis_S28_bc23__testmultiplegenomes.RAST.CDS.149 | -
isoheptadecanoyl-glycerol-3-phosphate O-acyltransferase | Glycerol 3-phosphate + fa11coa, Iso-C17:0 CoA Isoheptadecanoyl-CoA => 1-isoheptadecanoyl-sn-glycerol 3-phosphate (15-methyl-hexadecanoyl, iso-C17) + CoA | cytosol | - | Psychrobacter_cryohalolentis_S28_bc23__testmultiplegenomes.RAST.CDS.149 | -
Glycerol-3-Phosphate Dehydrogenase (NAD) | Glycerol 3-phosphate + NAD+ <=> Dihydroxyacetone phosphate + H+ + NADH | cytosol | 1.1.1.8, 1.1.1.94 | Psychrobacter_cryohalolentis_S28_bc23__testmultiplegenomes.RAST.CDS.1212 | -
Alkaline Phosphatase | Dihydroxyacetone phosphate + H2O => glycerone + phosphate | cytosol | 3.1.3, 3.1.3.1, 3.1.3.2 | Psychrobacter_cryohalolentis_S28_bc23__testmultiplegenomes.RAST.CDS.2619 | -
glycerol-3-phosphate dehydrogenase (NADP) | Glycerol 3-phosphate + NADP+ => Dihydroxyacetone phosphate + H+ + NADPH | cytosol | 1.1.1.94 | Psychrobacter_cryohalolentis_S28_bc23__testmultiplegenomes.RAST.CDS.1212 | -
glycerol-3-phosphate dehydrogenase (ubiquinone-8) | Glycerol 3-phosphate + Ubiquinone-8 => Dihydroxyacetone phosphate + Ubiquinol-8 | cytosol | - | Psychrobacter_cryohalolentis_S28_bc23__testmultiplegenomes.RAST.CDS.14 | -
glycerol-3-phosphate dehydrogenase (menaquinone-8) | Glycerol 3-phosphate + Menaquinone 8 => Dihydroxyacetone phosphate + Menaquinol 8 | cytosol | - | Psychrobacter_cryohalolentis_S28_bc23__testmultiplegenomes.RAST.CDS.14 | -
glycerol-3-phosphate dehydrogenase (demethylmenaquinone-8) | 2-Demethylmenaquinone 8 + Glycerol 3-phosphate => 2-Demethylmenaquinol 8 + Dihydroxyacetone phosphate | cytosol | 1.1.99.5 | Psychrobacter_cryohalolentis_S28_bc23__testmultiplegenomes.RAST.CDS.14 | -
glycerol 3 phosphate dehydrogenase FAD irreversible | FAD + Glycerol 3-phosphate => Dihydroxyacetone phosphate + FADH2 | cytosol | - | Psychrobacter_cryohalolentis_S28_bc23__testmultiplegenomes.RAST.CDS.14 | -
anteisopentadecanoyl-CDPdiacylglycerolsn-glycerol-3-phosphate 3-phosphatidyltransferase | CDP-1,2-dianteisopentadecanoylglycerol (12-methyl-tetradecanoyl, anteiso-C15) + Glycerol 3-phosphate => CMP + H+ + Phosphatidylglycerophosphate (12-methyl-tetradecanoyl, anteiso-C15) | cytosol | - | Psychrobacter_cryohalolentis_S28_bc23__testmultiplegenomes.RAST.CDS.226 | -
anteisopentadecanoyl-Phosphatidylglycerophosphate phosphohydrolase | H2O + Phosphatidylglycerophosphate (12-methyl-tetradecanoyl, anteiso-C15) => Phosphatidylglycerol (12-methyl-tetradecanoyl, anteiso-C15) + phosphate | cytosol | - | Psychrobacter_cryohalolentis_S28_bc23__testmultiplegenomes.RAST.CDS.2565 | -
anteisoheptadecanoyl-CDPdiacylglycerolsn-glycerol-3-phosphate 3-phosphatidyltransferase | CDP-1,2-dianteisoheptadecanoylglycerol (14-methyl-hexadecanoyl, anteiso-C17) + Glycerol 3-phosphate => CMP + H+ + Phosphatidylglycerophosphate (14-methyl-hexadecanoyl, anteiso-C17) | cytosol | - | Psychrobacter_cryohalolentis_S28_bc23__testmultiplegenomes.RAST.CDS.226 | -
anteisoheptadecanoyl-Phosphatidylglycerophosphate phosphohydrolase | H2O + Phosphatidylglycerophosphate (14-methyl-hexadecanoyl, anteiso-C17) => Phosphatidylglycerol (14-methyl-hexadecanoyl, anteiso-C17) + phosphate | cytosol | - | Psychrobacter_cryohalolentis_S28_bc23__testmultiplegenomes.RAST.CDS.2565 | -
isotetradecanoyl-CDPdiacylglycerolsn-glycerol-3-phosphate 3-phosphatidyltransferase | CDP-1,2-diisotetradecanoylglycerol (12-methyl-tridecanoyl, iso-C14) + Glycerol 3-phosphate => CMP + H+ + Phosphatidylglycerophosphate (12-methyltridecanoyl, iso-C14) | cytosol | - | Psychrobacter_cryohalolentis_S28_bc23__testmultiplegenomes.RAST.CDS.226 | -

Subsystem: Glycerophospholipid metabolism